Selenocompound metabolism in an organism or community that the file does not name
Subsystem of Model Exported from COBRA Toolbox (emilpaulitz/PCM), a genome-scale metabolic model of an organism or community that the file does not name. It holds 23 reactions and 10 genes.

reaction | equation | compartment | EC | gene rule | PMID
R03596: hydrogen selenide:NADP+ oxidoreductase | 3 NADPH + 5 H+, proton + Selenite + 7.59055 prot_G00437 => 3 H2O, water + 3 NADP+ + Hydrogen selenide | chloroplast | 1.8.1.9 | ATBur_0_2G40330 | -
R03600: Hydrogen-sulfide:ferredoxin oxidoreductase | 3 H2O, water + 6 Oxidized ferredoxin + Hydrogen selenide + 1.84182 prot_G01286 => 8 H+, proton + 6 Reduced ferredoxin + Selenite | chloroplast | 1.8.7.1 | ATBur_0_5G13490 | -
R03599: L-selenocysteine selenide-lyase (L-alanine-forming) | NADH + H+, proton + L-Selenocysteine + 0.254396 prot_G00056 => L-Alanine + Hydrogen selenide + NAD+ | chloroplast | 4.4.1.16 | ATBur_0_1G17300 | -
R03599_REV: L-selenocysteine selenide-lyase (L-alanine-forming) (reversible) | L-Alanine + Hydrogen selenide + NAD+ + 0.254396 prot_G00056 => NADH + H+, proton + L-Selenocysteine | chloroplast | 4.4.1.16 | ATBur_0_1G17300 | -
R03600_REV: Hydrogen-sulfide:ferredoxin oxidoreductase (reversible) | 8 H+, proton + 6 Reduced ferredoxin + Selenite + 4.59193 prot_G01286 => 3 H2O, water + 6 Oxidized ferredoxin + Hydrogen selenide | chloroplast | 1.8.7.1 | ATBur_0_5G13490 | -
R04941: selenocystathionine L-homocysteine-lyase (deaminating) | H2O, water + L-Selenocystathionine + 0.101879 prot_P53780 => Pyruvate + Selenohomocysteine + Ammonia | chloroplast | 4.4.1.13 | At3g57050 | -
Tr_SeHcys: Transport of Selenohomocysteine | Selenohomocysteine [chloroplast] => Selenohomocysteine [cytosol] | several | - | - | -
R09366: Se-methyl-L-selenocysteine methaneselenol-lyase (deaminating; pyruvate-forming) | H2O, water + Se-Methyl-L-selenocysteine + 1.16736 prot_P53780 => Pyruvate + Methaneselenol + Ammonia | chloroplast | 4.4.1.1, 4.4.1.13 | At3g57050 | -
R09369: S-adenosyl-L-methionine:methaneselenol Se-methyltransferase | Methaneselenol + S-Adenosylmethionine + 0.44804 prot_standard => H+, proton + Dimethyl selenide + Adenosylhomocysteine | chloroplast | 2.1.1.- | - | -
R04929_EXP_1: ATP:selenate adenylyltransferase | Adenosine 5-triphosphate + H+, proton + Selenate + 0.413873 prot_Q43870 => Diphosphate, Pyrophosphate + Adenylyl selenate | chloroplast | 2.7.7.4 | At1g19920 | -
R04929_EXP_2: ATP:selenate adenylyltransferase | Adenosine 5-triphosphate + H+, proton + Selenate + 0.39706 prot_Q9LIK9 => Diphosphate, Pyrophosphate + Adenylyl selenate | chloroplast | 2.7.7.4 | At3g22890 | -
R04929_EXP_3: ATP:selenate adenylyltransferase | Adenosine 5-triphosphate + H+, proton + Selenate + 0.401466 prot_O23324 => Diphosphate, Pyrophosphate + Adenylyl selenate | chloroplast | 2.7.7.4 | At4g14680 | -
R04929_EXP_4: ATP:selenate adenylyltransferase | Adenosine 5-triphosphate + H+, proton + Selenate + 0.402207 prot_Q9S7D8 => Diphosphate, Pyrophosphate + Adenylyl selenate | chloroplast | 2.7.7.4 | At5g43780 | -
R04931_REV: S-adenosyl-L-methionine:thiol S-methyltransferase (reversible) | H+, proton + Se-Methyl-L-selenocysteine + Adenosylhomocysteine + 0.44804 prot_standard => L-Selenocysteine + S-Adenosylmethionine | chloroplast | 2.1.1.9 | - | -
R04931: S-adenosyl-L-methionine:thiol S-methyltransferase | L-Selenocysteine + S-Adenosylmethionine + 0.44804 prot_standard => H+, proton + Se-Methyl-L-selenocysteine + Adenosylhomocysteine | chloroplast | 2.1.1.9 | - | -
R09369_REV: S-adenosyl-L-methionine:methaneselenol Se-methyltransferase (reversible) | H+, proton + Dimethyl selenide + Adenosylhomocysteine + 0.44804 prot_standard => Methaneselenol + S-Adenosylmethionine | chloroplast | 2.1.1.- | - | -
SeCTHS_h: plant cystathionine gamma-synthase | O-Phosphohomoserine + L-Selenocysteine + 0.137555 prot_P55217 => Orthophosphate + L-Selenocystathionine | chloroplast | 2.5.1.48 | At3g01120 | -
R03601: O3-Acetyl-L-serine acetate-lyase (adding hydrogen sulfide) | O-Acetyl-L-serine + Hydrogen selenide + 0.0413721 prot_G00585 => Acetate + H+, proton + L-Selenocysteine | chloroplast | 2.5.1.47 | ATBur_0_2G42440 | -
Tr_SeO4: Diffusion of selenate (analogously to SO4) | Selenate [cytosol] => Selenate [chloroplast] | several | - | - | -
Tr_SeO4_REV: Diffusion of selenate (analogously to SO4) (reversible) | Selenate [chloroplast] => Selenate [cytosol] | several | - | - | -
Boundary reactions, chloroplast, leaves the system: Dimethyl selenide.
Boundary reactions, cytosol, leaves the system: Selenohomocysteine.
Boundary reactions, cytosol, both ways: Selenate.

Genes: ATBur_0_2G40330, ATBur_0_1G17300, ATBur_0_5G13490, ATBur_0_2G42440, At1g19920, At3g22890, At4g14680, At5g43780, At3g57050, At3g01120